Rhodopseudomonas palustris CGA009 (jmcamza/biotech-strains-gems): Amino Acid Metabolism
Organism: Rhodopseudomonas palustris CGA009
8 reactions and 5 genes.
The model file names no subsystems; reactions are grouped by the subsystem or pathway that their identifiers have in BiGG, VMH, KEGG or MetaCyc, so a group may be only a fragment of its pathway.

1. Citramalate synthase (CITMS)
   Acetyl-CoA + H2O + Pyruvate → Coenzyme A + H+ + Citramalate  (cytosol)
   Genes: cimA

2. Citramalate dehydratase (CITCIa)
   Citramalate ⇌ H2O + Citraconate  (cytosol)

3. 3-methylmalate hydratase (CITCIb), EC 4.2.1.35
   H2O + Citraconate ⇌ D-erythro-3-Methylmalate  (cytosol)

4. 3-methylmalate dehydrogenase (3MMD), EC 1.1.1
   Nicotinamide adenine dinucleotide + D-erythro-3-Methylmalate → H+ + Nicotinamide adenine dinucleotide - reduced + 2-methyl-3-oxosuccinate  (cytosol)
   Genes: leuB

5. 2-methyl-3-oxosuccinate decarboxylation (MOSDC), EC 4.1.1.3
   H+ + 2-methyl-3-oxosuccinate → 2-Oxobutanoate + CO2  (cytosol)
   Genes: none (spontaneous)

6. Ornithine transacetylase (ORNTAC), EC 2.3.1.35
   N2-Acetyl-L-ornithine + L-Glutamate ⇌ N-Acetyl-L-glutamate + Ornithine  (cytosol)
   Genes: argJ or I8G32_RS19200

7. Phenylacetate-CoA ligase (hydroxyphenylacetate) (PACCOAL2), EC 6.2.1.-
   ATP + Coenzyme A + 4-Hydroxyphenylacetate → AMP + Diphosphate + 4 Hydroxyphenylacetyl CoA C29H42N7O18P3S  (cytosol)
   Genes: I8G32_RS06270

8. Phenylacetate-CoA ligase (indoleacetate) (PACCOAL3)
   ATP + Coenzyme A + Indole 3 acetate → AMP + Diphosphate + S-2-(indol-3-yl)acetyl-CoA  (cytosol)
   Genes: I8G32_RS06270

Genes: leuB, cimA, argJ, I8G32_RS19200, I8G32_RS06270